KBase model GCF_000830005.1: Fatty Acid Degradation
Organism: Streptomyces vietnamensis
5 reactions and 26 genes.
The model file names no subsystems; reactions are grouped by the subsystem or pathway that their identifiers have in BiGG, VMH, KEGG or MetaCyc, so a group may be only a fragment of its pathway.

1. (S)-3-Hydroxybutanoyl-CoA:NAD+ oxidoreductase, EC 1.1.1.211, 1.1.1.35
   NAD + (S)-3-Hydroxybutyryl-CoA ⇌ NADH + H+ + Acetoacetyl-CoA  (cytosol)
   Genes: SVTN_RS04590 and SVTN_RS07370 and SVTN_RS30770 and SVTN_RS36680 and SVTN_RS25970 and SVTN_RS31420 and SVTN_RS29150

2. Acetyl-CoA:acetyl-CoA C-acetyltransferase, EC 2.3.1.9
   2 Acetyl-CoA ⇌ CoA + Acetoacetyl-CoA  (cytosol)
   Genes: (SVTN_RS29155 and SVTN_RS37070 and SVTN_RS34085 and SVTN_RS35805 and SVTN_RS34395 and SVTN_RS15055 and SVTN_RS31415 and SVTN_RS26040) or (SVTN_RS11585 and SVTN_RS37070 and SVTN_RS34085 and SVTN_RS35805 and SVTN_RS34395 and SVTN_RS15055 and SVTN_RS31415 and SVTN_RS16250 and SVTN_RS26040)

3. (S)-3-Hydroxybutanoyl-CoA 3-epimerase, EC 5.1.2.3
   (S)-3-Hydroxybutyryl-CoA ⇌ (R)-3-Hydroxybutanoyl-CoA  (cytosol)
   Genes: SVTN_RS31420 and SVTN_RS29150

4. (S)-3-Hydroxybutanoyl-CoA hydro-lyase, EC 4.2.1.-, 4.2.1.17, 4.2.1.55
   (S)-3-Hydroxybutyryl-CoA ⇌ H2O + Crotonyl-CoA  (cytosol)
   Genes: SVTN_RS22020 and SVTN_RS29005 and SVTN_RS02930 and SVTN_RS08890 and SVTN_RS04295 and SVTN_RS35565 and SVTN_RS26345 and SVTN_RS24895 and SVTN_RS29150

5. Butanoyl-CoA:oxygen 2-oxidoreductase, EC 1.3.3.6, 1.3.8.1, 1.3.99.-
   Crotonyl-CoA + FADH2 → FAD + H+ + Butyryl-CoA  (cytosol)
   Genes: SVTN_RS13740

Genes: SVTN_RS04590, SVTN_RS07370, SVTN_RS30770, SVTN_RS36680, SVTN_RS25970, SVTN_RS31420, SVTN_RS29150, SVTN_RS29155, SVTN_RS37070, SVTN_RS34085, SVTN_RS35805, SVTN_RS34395, SVTN_RS15055, SVTN_RS31415, SVTN_RS26040, SVTN_RS11585, SVTN_RS16250, SVTN_RS13740, SVTN_RS22020, SVTN_RS29005, SVTN_RS02930, SVTN_RS08890, SVTN_RS04295, SVTN_RS35565, SVTN_RS26345, SVTN_RS24895